AGORA2 Staphylococcus aureus subsp aureus COL: Valine, leucine, and isoleucine metabolism
Organism: Staphylococcus aureus subsp aureus COL
33 reactions and 26 genes.

reaction | equation | compartment | EC | gene rule | PMID
2MEBCOADH: (S)-2-methylbutanoyl-CoA:enzyme N6-(dihydrolipoyl)lysine S-(2-methylbutanoyl)transferase | 2-methylbutanoyl-CoA(4-) + dihydrolipoamide <-> S-(2-Methylbutanoyl)-dihydrolipoamide + Coenzyme A | cytosol | 2.3.1.168 | SACOL_RS07945 | -
3MEBCOADH: 3-methylbutanoyl-CoA:enzyme N6-(dihydrolipoyl)lysine | dihydrolipoamide + Isovaleryl-CoA <-> S-(2-Methylbutanoyl)-dihydrolipoamide + Coenzyme A | cytosol | 2.3.1.168 | SACOL_RS07945 | -
LPAMMBT2 | 2-Methyl-1-hydroxybutyl-TPP + lipoamide <-> S-(2-Methylbutanoyl)-dihydrolipoamide + Thiamine diphosphate | cytosol | 1.2.4.4 | SACOL_RS07955 and SACOL_RS07950 | -
3MOBDC2: Branched-chain alpha-keto acid dehydrogenase, E1 component, beta subunit (EC 1.2.4.4) | 3-methyl-2-oxobutanoate + proton + Thiamine diphosphate -> 2-Methyl-1-hydroxypropyl-TPP + Carbon dioxide | cytosol | 1.2.4.4 | SACOL_RS07955 and SACOL_RS07950 | -
LPAMMPT | 2-Methyl-1-hydroxypropyl-TPP + lipoamide <-> S-(2-Methylpropanoyl)-dihydrolipoamide + Thiamine diphosphate | cytosol | 1.2.4.4 | SACOL_RS07955 and SACOL_RS07950 | -
DHLCOALT: 2-methylpropanoyl-coa[c]:enzyme N6-(dihydrolipoyl)lysine | dihydrolipoamide + isobutyryl-CoA(4-) <-> S-(2-Methylpropanoyl)-dihydrolipoamide + Coenzyme A | cytosol | 2.3.1.168 | SACOL_RS07945 | -
3MOPDC2: 3 methyl 2 oxopentanoate decarboxylase | 3-methyl-2-oxopentanoate + proton + Thiamine diphosphate -> 2-Methyl-1-hydroxybutyl-TPP + Carbon dioxide | cytosol | 1.2.4.4 | SACOL_RS07950 and SACOL_RS07955 | -
4MOPDC2: 4-methyl-2-oxopentanoate decarboxylase | 4-methyl-2-oxopentanoate + proton + Thiamine diphosphate -> 3-Methyl-1-hydroxybutyl-TPP + Carbon dioxide | cytosol | 1.2.4.4 | SACOL_RS07955 and SACOL_RS07950 | -
LPAMMBT | 3-Methyl-1-hydroxybutyl-TPP + lipoamide <-> S-(3-Methylbutanoyl)-dihydrolipoamide + Thiamine diphosphate | cytosol | 1.2.4.4 | SACOL_RS07950 and SACOL_RS07955 | -
ACHBPL: (S)-2-Aceto-2-hydroxybutanoate pyruvate-lyase (carboxylating) | 2-Oxobutanoate + Hydroxy ethyl Thiamin diphosphate <-> (S)-2-Aceto-2-hydroxybutanoate + Thiamine diphosphate | cytosol | 2.2.1.6 | 93062.4.2003_6.peg or 93062.4.2004_7.peg | -
2AHBUTI: (S)-2-Aceto-2-hydroxybutanoate isomerase | (S)-2-Aceto-2-hydroxybutanoate <-> (R)-3-Hydroxy-3-methyl-2-oxopentanoate | cytosol | 1.1.1.86, 5.4.99.3 | SACOL_RS10680 | -
23DHMPO: (R)-2,3-Dihydroxy-3-methylpentanoate:NADP+ oxidoreductase | (R)-2,3-Dihydroxy-3-methylpentanoate + Nicotinamide adenine dinucleotide phosphate <-> (R)-3-Hydroxy-3-methyl-2-oxopentanoate + proton + Nicotinamide adenine dinucleotide phosphate - reduced | cytosol | 1.1.1.86 | SACOL_RS10680 | -
KARA2: ketol-acid reductoisomerase (2-Acetolactate) | (S)-2-Aceto-2-hydroxybutanoate + proton + Nicotinamide adenine dinucleotide phosphate - reduced <-> (R)-2,3-Dihydroxy-3-methylpentanoate + Nicotinamide adenine dinucleotide phosphate | cytosol | 1.1.1.86 | 93062.4.2005.peg | -
DHAD2: Dihydroxy-acid dehydratase (2,3-dihydroxy-3-methylpentanoate) | (R)-2,3-Dihydroxy-3-methylpentanoate -> 3-methyl-2-oxopentanoate + Water | cytosol | 4.2.1.9 | 93062.4.2002.peg | -
ILETA: Isoleucine Transaminase | 2-Oxoglutarate + L-isoleucine <-> 3-methyl-2-oxopentanoate + L-glutamate | cytosol | 2.6.1.42 | 93062.4.1053_18.peg | -
LEUTA: Leucine Transaminase | 2-Oxoglutarate + L-leucine <-> 4-methyl-2-oxopentanoate + L-glutamate | cytosol | 2.6.1.42, 2.6.1.6, 2.6.1.67 | 93062.4.1053_18.peg | -
VALTA: Valine Transaminase | 2-Oxoglutarate + L-valine <-> 3-methyl-2-oxobutanoate + L-glutamate | cytosol | 2.6.1.42, 2.6.1.6 | 93062.4.1053_18.peg | -
3MOBS: 3-methyl-2-oxobutanoate synthase | 3-Carboxy-3-hydroxy-4-methylpentanoate + Coenzyme A + proton <-> 3-methyl-2-oxobutanoate + Acetyl-CoA + Water | cytosol | 2.3.3.13, 4.1.3.12 | 93062.4.2027.peg | -
ACLS_a: pyruvatethiamin diphosphate acetaldehydetransferase | proton + Pyruvate + Thiamine diphosphate -> Carbon dioxide + Hydroxy ethyl Thiamin diphosphate | cytosol | 2.2.1.6 | SACOL_RS00880 or (SACOL_RS10675 and SACOL_RS10670) or SACOL_RS11570 or (SACOL_RS05630 and SACOL_RS05635) | -
ACLS_b: 2-Acetolactate pyruvate-lyase (carboxylating) | (S)-2-Acetolactate + Thiamine diphosphate <-> Hydroxy ethyl Thiamin diphosphate + Pyruvate | cytosol | 2.2.1.6 | 93062.4.2003_6.peg or 93062.4.2004_7.peg | -
LPAMS: Lipoamide synthase | S-Acetyldihydrolipoamide + Thiamine diphosphate -> Hydroxy ethyl Thiamin diphosphate + lipoamide | cytosol | 1.2.4.1 | SACOL_RS05635 and SACOL_RS05630 | -
ACOAD20: (S)-2-methylbutanoyl-CoA:oxygen 2,3-oxidoreductase | 2 2-methylbutanoyl-CoA(4-) + O2 -> 2 2-methylcrotonoyl-CoA(4-) + 2 Water | cytosol | 1.3.8.1 | SACOL_RS00815 or SACOL_RS11975 | -
DHAD1: dihydroxy-acid dehydratase (2,3-dihydroxy-3-methylbutanoate) | (R)-2,3-Dihydroxy-3-methylbutanoate -> 3-methyl-2-oxobutanoate + Water | cytosol | 4.2.1.9 | 93062.4.2002.peg | -
HIBD: 3 hydroxyisobutyrate dehydrogenase | 3-hydroxy-2-methylpropanoate + Nicotinamide adenine dinucleotide -> 2-methyl-3-oxopropanoate + proton + Nicotinamide adenine dinucleotide - reduced | cytosol | 1.1.1.31 | SACOL_RS12305 or SACOL_RS01085 | -
IPMD2: (2R,3S)-3-methylmalate:NAD+ oxidoreductase | D-erythro-3-Methylmalate + Nicotinamide adenine dinucleotide -> 2-Oxobutanoate + Carbon dioxide + Nicotinamide adenine dinucleotide - reduced | cytosol | - | 93062.4.2028.peg | -
IPMDr: 3-isopropylmalate dehydrogenase (EC 1.1.1.85) | 3-Carboxy-2-hydroxy-4-methylpentanoate + Nicotinamide adenine dinucleotide <-> 3-Carboxy-4-methyl-2-oxopentanoate + proton + Nicotinamide adenine dinucleotide - reduced | cytosol | 1.1.1.85 | 93062.4.2028.peg | -
OMCDC: 2-Oxo-4-methyl-3-carboxypentanoate decarboxylation | 3-Carboxy-4-methyl-2-oxopentanoate + proton -> 4-methyl-2-oxopentanoate + Carbon dioxide | cytosol | 1.1.1.85 | - | -
IPPMIa: 3-isopropylmalate dehydratase | 3-Carboxy-2-hydroxy-4-methylpentanoate <-> 2-Isopropylmaleate + Water | cytosol | 4.2.1.33 | 93062.4.2029_15.peg or 93062.4.2030_16.peg | -
IPPMIb: 2-isopropylmalate hydratase | 2-Isopropylmaleate + Water <-> 3-Carboxy-3-hydroxy-4-methylpentanoate | cytosol | 4.2.1.33 | 93062.4.2029_15.peg or 93062.4.2030_16.peg | -
KARA1: ketol-acid reductoisomerase (2,3-dihydroxy-3-methylbutanoate) | (R)-2,3-Dihydroxy-3-methylbutanoate + Nicotinamide adenine dinucleotide phosphate <-> (S)-2-Acetolactate + proton + Nicotinamide adenine dinucleotide phosphate - reduced | cytosol | 1.1.1.86 | 93062.4.2005.peg | -
ALACI: (S)-2-Acetolactate isomerase | (S)-2-Acetolactate <-> 2-Oxo-3-hydroxyisovalerate | cytosol | 5.4.99.3, 1.1.1.86 | 93062.4.2005.peg | -
KARA3: ketol-acid reductoisomerase (2,3-dihydroxy-3-methylbutanoate) | (R)-2,3-Dihydroxy-3-methylbutanoate + Nicotinamide adenine dinucleotide phosphate <-> 2-Oxo-3-hydroxyisovalerate + proton + Nicotinamide adenine dinucleotide phosphate - reduced | cytosol | 1.1.1.86 | 93062.4.2005.peg | -
MACCOAT: 2-Methylacetyl-CoA thiolase | 2-methylacetoacetyl-CoA(4-) + Coenzyme A -> Acetyl-CoA + Propanoyl-CoA | cytosol | 2.3.1.16 | SACOL_RS03215 or SACOL_RS01080 or SACOL_RS02145 | -

Genes: SACOL_RS10680, SACOL_RS07945, SACOL_RS07955, SACOL_RS07950, 93062.4.2027.peg, 93062.4.2003_6.peg, 93062.4.2004_7.peg, SACOL_RS00880, SACOL_RS10675, SACOL_RS10670, SACOL_RS11570, SACOL_RS05630, SACOL_RS05635, SACOL_RS00815, SACOL_RS11975, 93062.4.2005.peg, 93062.4.2002.peg, SACOL_RS12305, SACOL_RS01085, 93062.4.1053_18.peg, 93062.4.2028.peg, 93062.4.2029_15.peg, 93062.4.2030_16.peg, SACOL_RS03215, SACOL_RS01080, SACOL_RS02145